AGORA2 Bacillus thuringiensis Bt407: Reactions with no subsystem
Organism: Bacillus thuringiensis Bt407
25 reactions and 56 genes.

- ADP [cytosol] + 4 proton [extracellular space] + hydrogenphosphate [cytosol] -> ATP [cytosol] + Water [cytosol] + 3 proton [cytosol]. ATP synthase (four protons for one ATP) (EC 3.6.3.14), encoded by unknown genes and BTB_RS27075 and BTB_RS27095 and BTB_RS27080 and BTB_RS27085 and BTB_RS27090 and unknown gene and (BTB_RS16765 or BTB_RS27115 or BTB_RS24195 or BTB_RS05060). MetaNetX MNXR81785.
- 2 proton [cytosol] + 0.5 O2 [cytosol] + Ubiquinol-8 [cytosol] -> Water [cytosol] + 2 proton [extracellular space] + Ubiquinone-8 [cytosol]. cytochrome oxidase bd (ubiquinol-8: 2 protons) (EC 1.10.3.14), encoded by ((BTB_RS26615 or BTB_RS09870 or BTB_RS24380) and (BTB_RS26620 or BTB_RS24385 or BTB_RS09875 or BTB_RS20200)) or unknown genes and BTB_RS22935 and unknown genes and BTB_RS09885 and unknown gene and BTB_RS09880 and unknown gene). MetaNetX MNXR55178.
- 4 proton [cytosol] + Menaquinol 7 [cytosol] + 0.5 O2 [cytosol] -> Water [cytosol] + 4 proton [extracellular space] + Menaquinone 7 [cytosol]. menaquinol oxidase (7:2 protons) (EC 1.10.3.12), encoded by BTB_RS03825 and BTB_RS03830 and BTB_RS03835 and BTB_RS03840. MetaNetX MNXR94323.
- 2 Ferricytochrome c [cytosol] + proton [cytosol] + Menaquinol 7 [cytosol] <-> 2 Ferrocytochrome C [cytosol] + 3 proton [extracellular space] + Menaquinone 7 [cytosol]. Cytochrome-c reductase (menaquinol 7: 3 protons) (EC 1.10.2.2), encoded by BTB_RS07725 and BTB_RS07720 and BTB_RS07715. MetaNetX MNXR94321.
- 2 Ferrocytochrome C + 2 proton + 0.5 O2 -> 2 Ferricytochrome c + Water in the cytosol. cytochrome-c oxidase (2 protons) (EC 1.9.3.1), encoded by BTB_RS20020 or BTB_RS20005 or BTB_RS20015 or BTB_RS20010. MetaNetX MNXR68605.
- 2 Ferrocytochrome C [cytosol] + 6 proton [cytosol] + 0.5 O2 [cytosol] -> 2 Ferricytochrome c [cytosol] + Water [cytosol] + 4 proton [extracellular space]. cytochrome-c oxidase (H+/e- = 2) (EC 1.9.3.1), encoded by BTB_RS20005 and BTB_RS20010 and BTB_RS20020 and BTB_RS20015. MetaNetX MNXR80471.
- Reduced FMN + Isethionic acid + O2 -> FMN + glycolaldehyde + Water + proton + Sulfite in the cytosol. FMNH2-dependent monooxygenase (EC 1.14.14.5), encoded by BTB_RS14885. MetaNetX MNXR82815.
- Reduced FMN + methanesulfonate + O2 -> formaldehyde + FMN + Water + proton + Sulfite in the cytosol. FMNH2-dependent monooxygenase (methanesulfonate) (EC 1.14.14.34, 1.14.14.5, 1.14.14.), encoded by BTB_RS14885. MetaNetX MNXR82816.
- ethanesulfonate + Reduced FMN + O2 -> Acetaldehyde + FMN + Water + proton + Sulfite in the cytosol. FMNH2-dependent monooxygenase (ethanesulfonate), encoded by BTB_RS14885. MetaNetX MNXR82817.
- butanesulfonate + Reduced FMN + O2 -> Butanal + FMN + Water + proton + Sulfite in the cytosol. FMNH2-dependent monooxygenase (butanesulfonate) (EC 1.14.14.5), encoded by BTB_RS14885. MetaNetX MNXR82818.
- Reduced FMN + hexanesulfonate + O2 -> FMN + Water + proton + hexanal + Sulfite in the cytosol. FMN-dependent monooxygenase (hexanesulfonate), encoded by BTB_RS14885. MetaNetX MNXR94327.
- Reduced FMN + O2 + sulfoacetate -> FMN + glyoxylate + Water + proton + Sulfite in the cytosol. FMNH2-dependent monooxygenase (sulfoacetate), encoded by BTB_RS14885. MetaNetX MNXR82820.
- Hydrogen [cytosol] + 2 proton [cytosol] + Ubiquinone-8 [cytosol] -> 2 proton [extracellular space] + Ubiquinol-8 [cytosol]. hydrogenase (ubiquinone-8: 2 protons) (EC 1.12.99.6), encoded by unknown genes and BTB_RS16975 and unknown genes and (BTB_RS24380 or BTB_RS26615 or BTB_RS09870). MetaNetX MNXR69266.
- proton + Nicotinamide adenine dinucleotide - reduced + Ubiquinone-8 -> Nicotinamide adenine dinucleotide + Ubiquinol-8 in the cytosol. NADH dehydrogenase (ubiquinone-8 ) (EC 1.6.5.3), encoded by (BTB_RS25045 or BTB_RS32760 or BTB_RS06400 or BTB_RS25375 or BTB_RS26005) or BTB_RS15870. MetaNetX MNXR83430.
- 4.5 proton [cytosol] + Nicotinamide adenine dinucleotide - reduced [cytosol] + Ubiquinone-8 [cytosol] -> 3.5 proton [extracellular space] + Nicotinamide adenine dinucleotide [cytosol] + Ubiquinol-8 [cytosol]. NADH dehydrogenase (ubiquinone-8 & 3.5 protons) (EC 1.6.5.3), encoded by BTB_RS10300 or (BTB_RS27020 and BTB_RS27025 and BTB_RS27005 and BTB_RS27015 and BTB_RS27055 and unknown gene and BTB_RS27030 and BTB_RS27045 and BTB_RS27010 and BTB_RS27035 and unknown gene and BTB_RS27050 and unknown gene and BTB_RS27040). MetaNetX MNXR83431.
- 2-Demethylmenaquinone 8 [cytosol] + 3.8 proton [cytosol] + Nicotinamide adenine dinucleotide - reduced [cytosol] -> 2-Demethylmenaquinol 8 [cytosol] + 2.8 proton [extracellular space] + Nicotinamide adenine dinucleotide [cytosol]. NADH dehydrogenase (demethylmenaquinone-8 & 2.8 protons) (EC 1.6.5.3), encoded by BTB_RS10300. MetaNetX MNXR69517.
- 2-Demethylmenaquinone 8 + proton + Nicotinamide adenine dinucleotide - reduced -> 2-Demethylmenaquinol 8 + Nicotinamide adenine dinucleotide in the cytosol. NADH dehydrogenase (demethylmenaquinone-8 & 0 protons) (EC 1.6.5.3), encoded by (BTB_RS32760 or BTB_RS25045 or BTB_RS26005 or BTB_RS25375 or BTB_RS06400) or BTB_RS15870. MetaNetX MNXR26765.
- 2 proton [cytosol] + Nitrate [cytosol] + Ubiquinol-8 [cytosol] -> Water [cytosol] + 2 proton [extracellular space] + Nitrite [cytosol] + Ubiquinone-8 [cytosol]. Nitrate reductase (Ubiquinol-8) (EC 1.7.99.4), encoded by BTB_RS10755 and BTB_RS10745 and BTB_RS10750 and BTB_RS10740. MetaNetX MNXR55771.
- 5 proton + 3 Nicotinamide adenine dinucleotide - reduced + Nitrite -> 2 Water + 3 Nicotinamide adenine dinucleotide + Ammonium in the cytosol. nitrite Reductase (NADH) (EC 1.7.1.15), encoded by BTB_RS10825 and unknown gene and BTB_RS10820. MetaNetX MNXR83471.
- 5 proton + 3 Nicotinamide adenine dinucleotide phosphate - reduced + Nitrite -> 2 Water + 3 Nicotinamide adenine dinucleotide phosphate + Ammonium in the cytosol. Nitrite reductase (NADP) (EC 1.7.1.4), encoded by BTB_RS10825 or BTB_RS10820. MetaNetX MNXR83472.
- 2 proton [cytosol] + Menaquinol 8 [cytosol] + 0.5 O2 [cytosol] -> Water [cytosol] + 2 proton [extracellular space] + Menaquinone 8 [cytosol]. cytochrome oxidase bd (menaquinol-8: 2 protons) (EC 1.10.3.12), encoded by (BTB_RS24380 or BTB_RS09870 or BTB_RS26615) or (BTB_RS09875 or BTB_RS20200 or BTB_RS26620 or BTB_RS24385) or BTB_RS22935. MetaNetX MNXR68616.
- proton + Menaquinone 8 + Nicotinamide adenine dinucleotide - reduced -> Menaquinol 8 + Nicotinamide adenine dinucleotide in the cytosol. NADH dehydrogenase (menaquinone-8 & 0 protons) (EC 1.6.5.3), encoded by (BTB_RS25045 or BTB_RS32760 or BTB_RS06400 or BTB_RS26005 or BTB_RS25375) or BTB_RS15870. MetaNetX MNXR83428.
- 2 proton [cytosol] + Menaquinol 8 [cytosol] + Nitrate [cytosol] -> Water [cytosol] + 2 proton [extracellular space] + Menaquinone 8 [cytosol] + Nitrite [cytosol]. Nitrate reductase (Menaquinol-8) (EC 1.7.99.4), encoded by BTB_RS10825 or (BTB_RS10755 and BTB_RS10745 and BTB_RS10750 and BTB_RS10740). MetaNetX MNXR69545.
- 3 proton [cytosol] + Menaquinone 8 [cytosol] + Nicotinamide adenine dinucleotide - reduced [cytosol] -> 2 proton [extracellular space] + Menaquinol 8 [cytosol] + Nicotinamide adenine dinucleotide [cytosol]. NADH dehydrogenase (menaquinone-8 & 2 protons) (EC 1.6.5.3), encoded by BTB_RS10300. MetaNetX MNXR69516.
- 0.0079397 10-Formyltetrahydrofolate + 0.0079397 2-Demethylmenaquinone 8 + 0.0079397 5-Methyltetrahydrofolate + 0.0079397 acyl carrier protein + 0.0018061 Peptidoglycan polymer (n subunits) + 0.0079397 Adenosylcobalamin + 0.0018061 Anteisoheptadecanoyllipoteichoic acid (n=24), linked, unsubstituted + 0.0018061 Anteisoheptadecanoyllipoteichoic acid (n=24), linked, N-acetyl-D-glucosamine + 0.0018061 Anteisoheptadecanoyllipoteichoic acid (n=24), linked, D-alanine substituted + 0.0018061 Anteisoheptadecanoyllipoteichoic acid (n=24), linked, glucose substituted + 0.26756 L-alanine + 0.0079397 S-Adenosyl-L-methionine + 0.1934 L-arginine + 0.14833 L-asparagine + 0.14833 L-aspartate + 41.2914 ATP + 0.0079397 calcium(2+) + 0.0079397 Chloride + 0.0085871 cardiolipin (tetraoctadecanoyl, n-C18:0) + 0.0085871 cardiolipin (14-methyl-hexadecanoyl, anteiso-C17) + 0.0085871 cardiolipin (15-methyl-hexadecanoyl, iso-C17) + 0.0079397 Coenzyme A + 0.0079397 Co2+ + 0.026124 CTP + 0.0079397 Cu2+ + 0.056954 L-cysteine + 0.01747 dATP + 0.0094071 dCTP + 0.0094071 dGTP + DNA replication + 0.01747 dTTP + 0.0079397 Flavin adenine dinucleotide oxidized + 0.0079397 Fe2+ + 0.0079397 Fe3+ + 0.261 L-glutamine + 0.261 L-glutamate + 0.40933 Glycine + 0.0018061 glycerol teichoic acid (n=45), linked, unsubstituted + 0.0018061 glycerol teichoic acid (n=45), linked, D-ala substituted + 0.0018061 glycerol teichoic acid (n=45), linked, glucose substituted + 0.0079397 Reduced glutathione + 0.042403 GTP + 41.257 proton + 0.081948 L-histidine + 0.0018061 Isoheptadecanoyllipoteichoic acid (n=24), linked, unsubstituted + 0.0018061 Isoheptadecanoyllipoteichoic acid (n=24), linked, N-acetyl-D-glucosamine + 0.0018061 Isoheptadecanoyllipoteichoic acid (n=24), linked, D-alanine substituted + 0.0018061 Isoheptadecanoyllipoteichoic acid (n=24), linked, glucose substituted + 0.27043 L-isoleucine + 0.0079397 potassium + 0.34746 L-leucine + 0.3237 L-lysine + 0.1135 L-methionine + 0.0079397 magnesium + 0.0079397 Mn2+ + 0.0079397 Menaquinone 8 + 0.0079397 Nicotinamide adenine dinucleotide + 0.0079397 Nicotinamide adenine dinucleotide phosphate + 0.0085871 phosphatidylethanolamine (dioctadecanoyl, n-C18:0) + 0.0085871 Phosphatidylethanolamine (14-methyl-hexadecanoyl, anteiso-C17) + 0.0085871 Phosphatidylethanolamine (15-methyl-hexadecanoyl, iso-C17) + 0.0085871 Phosphatidylglycerol (dioctadecanoyl, n-C18:0) + 0.0085871 Phosphatidylglycerol (14-methyl-hexadecanoyl, anteiso-C17) + 0.0085871 Phosphatidylglycerol (15-methyl-hexadecanoyl, iso-C17) + 0.17619 L-phenylalanine + 0.0079397 Protoheme + 0.16103 L-proline + Protein biosynthesis + 0.0079397 Putrescine + 0.0079397 Pyridoxal 5-phosphate + 0.0079397 Ubiquinone-8 + 0.0079397 Riboflavin + RNA transcription + 0.21675 L-serine + 0.0079397 Siroheme + 0.0079397 sulfate + 0.0079397 Spermidine + 0.0018061 Stearoyllipoteichoic acid (n=24), linked, unsubstituted + 0.0018061 Stearoyllipoteichoic acid (n=24), linked, N-acetyl-D-glucosamine + 0.0018061 Stearoyllipoteichoic acid (n=24), linked, D-alanine substituted + 0.0018061 Stearoyllipoteichoic acid (n=24), linked, glucose substituted + 0.0018061 minor teichoic acid (acetylgalactosamine glucose phosphate, n=30) + 0.001806 teichuronic acid (GlcA + GalNac, 45 repeating unit) + 0.0079397 5,6,7,8-Tetrahydrofolate + 0.0079397 Thiamine diphosphate + 0.18684 L-threonine + 0.054496 L-tryptophan + 0.11104 L-tyrosine + 0.0018061 Undecaprenyl diphosphate + 0.001806 UDP-D-glucuronate + 0.028225 UTP + 0.30772 L-valine + 0.0079397 Zinc -> 0.0072242 Peptidoglycan polymer (n-1 subunits) + 41.257 ADP + 0.0079397 apoprotein + Produced biomass + 0.0079397 Cobinamide + 0.0079397 5,6-Dimethylbenzimidazole + 45.354 Water + 41.2491 hydrogenphosphate + 0.1849 Diphosphate in the cytosol. bio1, no gene assigned.

Genes: BTB_RS27075, BTB_RS27095, BTB_RS27080, BTB_RS27085, BTB_RS27090, BTB_RS16765, BTB_RS27115, BTB_RS24195, BTB_RS05060, BTB_RS20020, BTB_RS20005, BTB_RS20015, BTB_RS20010, BTB_RS07725, BTB_RS07720, BTB_RS07715, BTB_RS26615, BTB_RS09870, BTB_RS24380, BTB_RS26620, BTB_RS24385, BTB_RS09875, BTB_RS20200, BTB_RS22935, BTB_RS09885, BTB_RS09880, BTB_RS03825, BTB_RS03830, BTB_RS03835, BTB_RS03840, BTB_RS14885, BTB_RS16975, BTB_RS25045, BTB_RS32760, BTB_RS06400, BTB_RS26005, BTB_RS25375, BTB_RS15870, BTB_RS10300, BTB_RS27020, BTB_RS27025, BTB_RS27005, BTB_RS27015, BTB_RS27055, BTB_RS27030, BTB_RS27045, BTB_RS27010, BTB_RS27035, BTB_RS27050, BTB_RS27040, BTB_RS10755, BTB_RS10745, BTB_RS10750, BTB_RS10740, BTB_RS10825, BTB_RS10820